E. coli iJR904 (bioasp/meneco-pp): genome-scale metabolic model of an organism or community that the file does not name
File 450.sbml in the GitHub repository bioasp/meneco-pp.

The model has 2141 reactions, 1967 metabolites and 0 genes. Metabolites by compartment: cytosol 951, periplasm 418, boundary 299, extraorganism 299.
The model file names no subsystems; reactions are grouped by the subsystem or pathway that their identifiers have in BiGG, VMH, KEGG or MetaCyc, so a group may be only a fragment of its pathway.

Subsystems (reactions, genes):
- Transport, Inner Membrane: 277, 0
- Transport, Outer Membrane Porin: 229, 0
- Glycerophospholipid metabolism: 204, 0
- Exchange/demand reaction: 176, 0
- Alternate Carbon Metabolism: 157, 0
- Cofactor and Prosthetic Group Biosynthesis: 140, 0
- Nucleotide Salvage Pathway: 118, 0
- Cell Envelope Biosynthesis: 118, 0
- Exchange and demand reactions: 100, 0
- Inorganic Ion Transport and Metabolism: 91, 0
- Lipopolysaccharide Biosynthesis / Recycling: 63, 0
- Oxidative Phosphorylation: 42, 0
- Arginine and proline metabolism: 39, 0
- Murein Recycling: 34, 0
- Transport, Outer Membrane: 33, 0
- Membrane Lipid Metabolism: 26, 0
- Purine and Pyrimidine Biosynthesis: 22, 0
- Tyrosine, Tryptophan, and Phenylalanine Metabolism: 20, 0
- tRNA charging: 20, 0
- Glycolysis / Gluconeogenesis: 20, 0
- Reactions with no subsystem: 17, 0
- Threonine and Lysine Metabolism: 15, 0
- Nitrogen metabolism: 14, 0
- Valine, leucine, and isoleucine metabolism: 14, 0
- Methionine Metabolism: 14, 0
- Murein Biosynthesis: 14, 0
- Cysteine Metabolism: 12, 0
- Glycine and Serine Metabolism: 12, 0
- Citric Acid Cycle: 11, 0
- Histidine metabolism: 10, 0
- Pyruvate metabolism: 9, 0
- Pentose phosphate pathway: 8, 0
- Anaplerotic Reactions: 8, 0
- Methylglyoxal Metabolism: 7, 0
- Alanine and Aspartate Metabolism: 7, 0
- Folate Metabolism: 6, 0
- Transport: 4, 0
- Transport, periplasmatic: 4, 0
- Glutamate metabolism: 4, 0
- Glyoxylate Metabolism: 4, 0
- Alternate Carbon: 2, 0
- Biomass and maintenance functions: 2, 0
- Respiration: 2, 0
- Glycine, serine, alanine, and threonine metabolism: 2, 0
- Glycine, serine and threonine metabolism: 1, 0
- Alternate Carbon and Nitrogen source, Amines and Polyamines Metabolism: 1, 0
- Sulfite metabolism: 1, 0
- Butanoate metabolism: 1, 0
- Fatty acid oxidation: 1, 0
- Ubiquinone and other terpenoid-quinone biosynthesis: 1, 0
- Selenoamino acid metabolism: 1, 0
- ROS Detoxification: 1, 0
- Cofactor and Prosthetic Group Metabolism: 1, 0
- Nucleotides and nucleic acids: 1, 0